methanol oxidation to formaldehyde IV in Enterococcus faecalis
Subsystem of KB1 (AGStecher/OMM12-Resource), a genome-scale metabolic model of Enterococcus faecalis. It holds 3 reactions and 1 gene.

1. hydrogen-peroxide:hydrogen-peroxide oxidoreductase (rxn00006_c0), EC 1.11.1.6, 1.11.1.21
   2 H2O2 => 2 H2O + O2  (cytosol)
   Genes: QQR12215_1

2. methanol:hydrogen-peroxide oxidoreductase (rxn00427_c0), EC 1.11.1.6, 1.11.1.21
   H2O2 + Methanol => 2 H2O + Formaldehyde  (cytosol)
   Genes: QQR12215_1

3. Hydorogen-peroxide:hydrogen-peroxide oxidoreductase (rxn11962_c0), EC 1.11.1.6, 1.11.1.21
   4 O2 + 2 3-Hydroxyanthranilate => 2 H+ + 2 H2O2 + 2 O2- + Cinnavalininate  (cytosol)
   Genes: QQR12215_1